trehalose degradation I (low osmolarity) in an organism or community that the file does not name
Subsystem of C_difficile_630 (cumbof/muODE), a genome-scale metabolic model of an organism or community that the file does not name. It holds 39 reactions and 2 genes.

1. ATP:D-fructose 6-phosphotransferase, EC 2.7.1.4
   ATP + D-Fructose → H+ + ADP + D-fructose-6-phosphate  (cytosol)

2. alpha,alpha-Trehalose-6-phosphate phosphoglucohydrolase, EC 3.2.1.93
   H2O + Trehalose 6-phosphate → D-Glucose + D-glucose-6-phosphate  (cytosol)
   Genes: NC_009089_1_3202 or NC_009089_1_481

3. ATP:D-glucose 6-phosphotransferase, EC 2.7.1.1, 2.7.1.2
   D-Glucose + ATP → H+ + ADP + D-glucose-6-phosphate  (cytosol)

4. ITP:D-glucose 6-phosphotransferase, EC 2.7.1.1, 2.7.1.2
   D-Glucose + ITP → H+ + D-glucose-6-phosphate + IDP  (cytosol)

5. dATP:D-glucose 6-phosphotransferase, EC 2.7.1.1, 2.7.1.2
   D-Glucose + dATP → H+ + D-glucose-6-phosphate + dADP  (cytosol)

6. ITP:D-fructose 6-phosphotransferase, EC 2.7.1.1, 2.7.1.2
   D-Fructose + ITP → H+ + IDP + D-fructose-6-phosphate  (cytosol)

7. dATP:D-fructose 6-phosphotransferase, EC 2.7.1.1, 2.7.1.2
   D-Fructose + dATP → H+ + D-fructose-6-phosphate + dADP  (cytosol)

8. ATP:D-mannose 6-phosphotransferase, EC 2.7.1.1, 2.7.1.2
   ATP + D-Mannose → H+ + ADP + D-mannose-6-phosphate  (cytosol)

9. ITP:D-mannose 6-phosphotransferase, EC 2.7.1.1, 2.7.1.2
   ITP + D-Mannose → H+ + IDP + D-mannose-6-phosphate  (cytosol)

10. dATP:D-mannose 6-phosphotransferase, EC 2.7.1.1, 2.7.1.2
   dATP + D-Mannose → H+ + D-mannose-6-phosphate + dADP  (cytosol)

11. ATP:D-glucosamine 6-phosphotransferase, EC 2.7.1.1, 2.7.1.2
   ATP + GLUM → H+ + ADP + D-Glucosamine phosphate  (cytosol)

12. ITP:D-glucosamine 6-phosphotransferase, EC 2.7.1.1, 2.7.1.2
   ITP + GLUM → H+ + IDP + D-Glucosamine phosphate  (cytosol)

13. dATP:D-glucosamine 6-phosphotransferase, EC 2.7.1.1, 2.7.1.2
   dATP + GLUM → H+ + D-Glucosamine phosphate + dADP  (cytosol)

14. ATP:D-hexose 6-phosphotransferase, EC 2.7.1.1, 2.7.1.2
   ATP + D-Hexose → ADP + D-Hexose 6-phosphate  (cytosol)

15. ITP:D-hexose 6-phosphotransferase, EC 2.7.1.1, 2.7.1.2
   ITP + D-Hexose → IDP + D-Hexose 6-phosphate  (cytosol)

16. dATP:D-hexose 6-phosphotransferase, EC 2.7.1.1, 2.7.1.2
   dATP + D-Hexose → dADP + D-Hexose 6-phosphate  (cytosol)

17. ATP:D-hexose 6-phosphotransferase, EC 2.7.1.1, 2.7.1.2
   ATP + Sorbitol → H+ + ADP + Sorbitol 6-phosphate  (cytosol)

18. ITP:D-hexose 6-phosphotransferase, EC 2.7.1.1, 2.7.1.2
   ITP + Sorbitol → H+ + IDP + Sorbitol 6-phosphate  (cytosol)

19. dATP:D-hexose 6-phosphotransferase, EC 2.7.1.1, 2.7.1.2
   Sorbitol + dATP → H+ + dADP + Sorbitol 6-phosphate  (cytosol)

20. ITP:D-glucose 6-phosphotransferase, EC 2.7.1.1, 2.7.1.2
   ITP + ALPHA-D-GLUCOSE → H+ + IDP + 6-O-phosphonato-alpha-D-glucopyranose  (cytosol)

21. R06113, EC 3.2.1.93
   H2O + Trehalose 6-phosphate → beta-D-Glucose + beta-D-Glucose 6-phosphate  (cytosol)
   Genes: NC_009089_1_3202 or NC_009089_1_481

22. ATP:beta-D-glucose 6-phosphotransferase, EC 2.7.1.1, 2.7.1.2
   beta-D-Glucose + ATP → H+ + ADP + beta-D-Glucose 6-phosphate  (cytosol)

23. ITP:D-glucose 6-phosphotransferase, EC 2.7.1.1, 2.7.1.2
   beta-D-Glucose + ITP → H+ + IDP + beta-D-Glucose 6-phosphate  (cytosol)

24. dATP:D-glucose 6-phosphotransferase, EC 2.7.1.1, 2.7.1.2
   beta-D-Glucose + dATP → H+ + dADP + beta-D-Glucose 6-phosphate  (cytosol)

25. ATP:D-fructose 6-phosphotransferase, EC 2.7.1.4
   ATP + D-Fructose → H+ + ADP + 6-O-phosphonato-beta-D-fructofuranose  (cytosol)

26. ITP:D-fructose 6-phosphotransferase, EC 2.7.1.1, 2.7.1.2
   D-Fructose + ITP → H+ + IDP + 6-O-phosphonato-beta-D-fructofuranose  (cytosol)

27. dATP:D-glucose 6-phosphotransferase, EC 2.7.1.1, 2.7.1.2
   dATP + ALPHA-D-GLUCOSE → H+ + dADP + 6-O-phosphonato-alpha-D-glucopyranose  (cytosol)

28. dATP:D-fructose 6-phosphotransferase, EC 2.7.1.1, 2.7.1.2
   D-Fructose + dATP → H+ + dADP + 6-O-phosphonato-beta-D-fructofuranose  (cytosol)

29. ATP:D-mannose 6-phosphotransferase, EC 2.7.1.1, 2.7.1.2
   ATP + ALPHA-D-MANNOSE → H+ + ADP + D-mannose-6-phosphate  (cytosol)

30. ATP:D-mannose 6-phosphotransferase, EC 2.7.1.1, 2.7.1.2
   ATP + beta-D-Mannose → H+ + ADP + D-mannose-6-phosphate  (cytosol)

31. ITP:D-mannose 6-phosphotransferase, EC 2.7.1.1, 2.7.1.2
   ITP + ALPHA-D-MANNOSE → H+ + IDP + D-mannose-6-phosphate  (cytosol)

32. ITP:D-mannose 6-phosphotransferase, EC 2.7.1.1, 2.7.1.2
   ITP + beta-D-Mannose → H+ + IDP + D-mannose-6-phosphate  (cytosol)

33. dATP:D-mannose 6-phosphotransferase, EC 2.7.1.1, 2.7.1.2
   dATP + ALPHA-D-MANNOSE → H+ + D-mannose-6-phosphate + dADP  (cytosol)

34. dATP:D-mannose 6-phosphotransferase, EC 2.7.1.1, 2.7.1.2
   dATP + beta-D-Mannose → H+ + D-mannose-6-phosphate + dADP  (cytosol)

35. ATP:alpha-D-glucose 6-phosphotransferase, EC 2.7.1.1, 2.7.1.2
   ATP + ALPHA-D-GLUCOSE → H+ + ADP + 6-O-phosphonato-alpha-D-glucopyranose  (cytosol)

36. ATP:D-glucosamine 6-phosphotransferase, EC 2.7.1.1, 2.7.1.2
   ATP + beta-D-Glucosamine → H+ + ADP + D-Glucosamine phosphate  (cytosol)

37. ITP:D-glucosamine 6-phosphotransferase, EC 2.7.1.1, 2.7.1.2
   ITP + beta-D-Glucosamine → H+ + IDP + D-Glucosamine phosphate  (cytosol)

38. dATP:D-glucosamine 6-phosphotransferase, EC 2.7.1.1, 2.7.1.2
   dATP + beta-D-Glucosamine → H+ + D-Glucosamine phosphate + dADP  (cytosol)

39. ATP:D-fructose 6-phosphotransferase, EC 2.7.1.4
   ATP + FRUCTOSE → H+ + ADP + 6-O-phosphonato-beta-D-fructofuranose  (cytosol)